Cell wall biosynthesis in Edwardsiella tarda DT
Subsystem of AGORA2 Edwardsiella tarda DT, a genome-scale metabolic model of Edwardsiella tarda DT, version 2.01. It holds 36 reactions and 34 genes.

1. R07384 (CDPEAS)
   CMP + 2 H+ + Plasmenylethanolamine <=> 1-Alkenyl-2-acylglycerol + CDP-ethanolamine(1-)  (cytosol)
   Genes: mraY [WP_005282621.1] or ETDT_RS05940

2. Ethanolamine ammonia-lyase (ETHAAL), EC 4.3.1.7
   Ethanolamine => Acetaldehyde + Ammonium  (cytosol)
   Genes: WP_035603252.1 or ETDT_RS05215

3. Ethanolamine phosphorylase (ETHAP), EC 4.99.1.-
   Ethanolamine + phosphate => (2-Aminoethyl)phosphonate + Hydrogen peroxide  (cytosol)
   Genes: ETDT_RS08175 or ETDT_RS04805

4. glucosamine-1-phosphate N-acetyltransferase (G1PACT), EC 2.3.1.157
   Acetyl-CoA + D-Glucosamine 1-phosphate => N-Acetyl-D-glucosamine 1-phosphate + CoA + H+  (cytosol)
   Genes: ETDT_RS03545 and ETDT_RS03545

5. glutamine synthetase (uaaAgld) (GLNSP1), EC 6.3.1.2
   ATP + Ammonium + Undecaprenyl-diphospho-N-acetylmuramoyl-(N-acetylglucosamine)-L-alanyl-D-glutamyl-L-lysyl-D-alanyl-D-alanine => ADP + H+ + phosphate + Undecaprenyl-diphospho-N-acetylmuramoyl-(N-acetylglucosamine)-L-alanyl-D-glutaminyl-L-lysyl-D-alanyl-D-alanine  (cytosol)
   Genes: ETDT_RS11105

6. Hexadecanoyl(palmitoyl)-glycerol-3-phosphate O-acyltransferase (HDG3PACT)
   Glycerol 3-phosphate + fa6coa,Iso-C16:0 CoA Isohexadecanoyl-CoA <=> 1-hexadecanoyl-sn-glycerol 3-phosphate + CoA  (cytosol)
   Genes: (WP_035607342.1 or ETDT_RS07715) or (ETDT_RS05415 and ETDT_RS15945)

7. phosphoglucosamine mutase (PGAMT), EC 5.4.2.10
   D-Glucosamine 1-phosphate <=> D-Glucosamine 6-phosphate  (cytosol)
   Genes: WP_035607261.1 or ETDT_RS15660

8. Stearoyl-glycerol-3-phosphate O-acyltransferase (SGAT)
   Glycerol 3-phosphate + Stearoyl-CoA (n-C18:0CoA) => 1-octadecanoyl-sn-glycerol 3-phosphate + CoA  (cytosol)
   Genes: (ETDT_RS07715 or WP_035607342.1) or (ETDT_RS15945 and ETDT_RS05415)

9. Tetradecanoyl-CoA(myristoyl)-glycerol-3-phosphate O-acyltransferase (TDG3PACT)
   Glycerol 3-phosphate + Tetradecanoyl-CoA (n-C14:0CoA) <=> 1-tetradecanoyl-sn-glycerol 3-phosphate + CoA  (cytosol)
   Genes: (ETDT_RS07715 or WP_035607342.1) or (ETDT_RS15945 and ETDT_RS05415)

10. dTDP-4-amino-4,6-dideoxy-D-glucose acetyltransferase (TDPADGAT), EC 2.3.1.210
   Acetyl-CoA + dTDP-4-amino-4,6-dideoxy-D-galactose => CoA + dTDP-4-acetamido-4,6-dideoxy-D-galactose + H+  (cytosol)
   Genes: ETDT_RS17105

11. DTDP-4-Dehydrorhamnose 3, 5-Epimerase (TDPDRE), EC 5.1.3.13
   dTDP-4-dehydro-6-deoxy-alpha-D-glucose(2-) => dTDP-4-dehydro-6-deoxy-L-mannose(2-)  (cytosol)

12. myristoyl-lipoteichoic acid synthesis (n=24), linked, N-acetylglucosamine substituted (TECA5S140), EC 2.7.8.-
   Myristoyllipoteichoic acid (n=24), linked, unsubstituted + 24 UDP-N-acetyl-alpha-D-glucosamine(2-) <=> 24 H+ + Myristoyllipoteichoic acid (n=24), linked, N-acetyl-D-glucosamine + 24 UDP  (cytosol)
   Genes: ETDT_RS17135

13. palmitoyl-lipoteichoic acid synthesis (n=24), linked, N-acetylglucosamine substituted (TECA5S160), EC 2.7.8.-
   Palmitoyllipoteichoic acid (n=24), linked, unsubstituted + 24 UDP-N-acetyl-alpha-D-glucosamine(2-) <=> 24 H+ + Palmitoyllipoteichoic acid (n=24), linked, N-acetyl-D-glucosamine + 24 UDP  (cytosol)
   Genes: ETDT_RS17135

14. stearoyl-lipoteichoic acid synthesis (n=24), linked, N-acetylglucosamine substituted (TECA5S180), EC 2.7.8.-
   Stearoyllipoteichoic acid (n=24), linked, unsubstituted + 24 UDP-N-acetyl-alpha-D-glucosamine(2-) <=> 24 H+ + Stearoyllipoteichoic acid (n=24), linked, N-acetyl-D-glucosamine + 24 UDP  (cytosol)
   Genes: ETDT_RS17135

15. anteisopentadecanoyl-lipoteichoic acid synthesis (n=24), linked, N-acetylglucosamine substituted (TECA5SAI15), EC 2.7.8.-
   Anteisopentadecanoyllipoteichoic acid (n=24), linked, unsubstituted + 24 UDP-N-acetyl-alpha-D-glucosamine(2-) <=> Anteisopentadecanoyllipoteichoic acid (n=24), linked, N-acetyl-D-glucosamine + 24 H+ + 24 UDP  (cytosol)
   Genes: ETDT_RS17135

16. anteisoheptadecanoyl-lipoteichoic acid synthesis (n=24), linked, N-acetylglucosamine substituted (TECA5SAI17), EC 2.7.8.-
   Anteisoheptadecanoyllipoteichoic acid (n=24), linked, unsubstituted + 24 UDP-N-acetyl-alpha-D-glucosamine(2-) <=> Anteisoheptadecanoyllipoteichoic acid (n=24), linked, N-acetyl-D-glucosamine + 24 H+ + 24 UDP  (cytosol)
   Genes: ETDT_RS17135

17. isotetradecanoyl-lipoteichoic acid synthesis (n=24), linked, N-acetylglucosamine substituted (TECA5SI14), EC 2.7.8.-
   Isotetradecanoyllipoteichoic acid (n=24), linked, unsubstituted + 24 UDP-N-acetyl-alpha-D-glucosamine(2-) <=> 24 H+ + Isotetradecanoyllipoteichoic acid (n=24), linked, N-acetyl-D-glucosamine + 24 UDP  (cytosol)
   Genes: ETDT_RS17135

18. isopentadecanoyl-lipoteichoic acid synthesis (n=24), linked, N-acetylglucosamine substituted (TECA5SI15), EC 2.7.8.-
   Isopentadecanoyllipoteichoic acid (n=24), linked, unsubstituted + 24 UDP-N-acetyl-alpha-D-glucosamine(2-) <=> 24 H+ + Isopentadecanoyllipoteichoic acid (n=24), linked, N-acetyl-D-glucosamine + 24 UDP  (cytosol)
   Genes: ETDT_RS17135

19. isohexadecanoyl-lipoteichoic acid synthesis (n=24), linked, N-acetylglucosamine substituted (TECA5SI16), EC 2.7.8.-
   Isohexadecanoyllipoteichoic acid (n=24), linked, unsubstituted + 24 UDP-N-acetyl-alpha-D-glucosamine(2-) <=> 24 H+ + Isohexadecanoyllipoteichoic acid (n=24), linked, N-acetyl-D-glucosamine + 24 UDP  (cytosol)
   Genes: ETDT_RS17135

20. isoheptadecanoyl-lipoteichoic acid synthesis (n=24), linked, N-acetylglucosamine substituted (TECA5SI17), EC 2.7.8.-
   Isoheptadecanoyllipoteichoic acid (n=24), linked, unsubstituted + 24 UDP-N-acetyl-alpha-D-glucosamine(2-) <=> 24 H+ + Isoheptadecanoyllipoteichoic acid (n=24), linked, N-acetyl-D-glucosamine + 24 UDP  (cytosol)
   Genes: ETDT_RS17135

21. UDP-N-acetylenolpyruvoylglucosamine reductase (UAPGR), EC 1.1.1.158
   H+ + NADPH + UDP-N-acetyl-3-O-(1-carboxyvinyl)-D-glucosamine => NADP+ + UDP-N-acetylmuramate  (cytosol)
   Genes: WP_035604807.1 or ETDT_RS09220

22. UDP-N-acetylmuramoyl-L-alanine synthetase (UAMAS), EC 6.3.2.8
   L-alanine + ATP + UDP-N-acetylmuramate => ADP + H+ + phosphate + UDP-N-acetylmuramoyl-L-alanine  (cytosol)
   Genes: ETDT_RS05960 or (WP_035603796.1 or WP_005286019.1)

23. UDP-N-acetylmuramoyl-L-alanyl-D-glutamate synthetase (UAMAGS), EC 6.3.2.9
   ATP + D-Glutamate + UDP-N-acetylmuramoyl-L-alanine => ADP + H+ + phosphate + UDP-N-acetylmuramoyl-L-alanyl-D-glutamate  (cytosol)
   Genes: WP_035603499.1 or ETDT_RS05945

24. UDP-N-acetylmuramoyl-L-alanyl-D-glutamate:L-lysine ligase (AMAGLL)
   ATP + L-lysine + UDP-N-acetylmuramoyl-L-alanyl-D-glutamate <=> ADP + H+ + phosphate + UDP-N-acetylmuramoyl-L-alanyl-alpha-D-glutamyl-L-lysine  (cytosol)
   Genes: ETDT_RS07165 or K8O98_RS15940 [WP_035596555.1]

25. UDP-N-acetylmuramoyl-L-alanyl-D-glutamyl-meso-2,6-diaminopimelate synthetase (UAAGDS), EC 6.3.2.13
   meso-2,6-Diaminoheptanedioate + ATP + UDP-N-acetylmuramoyl-L-alanyl-D-glutamate => ADP + H+ + phosphate + UDP-N-acetylmuramoyl-L-alanyl-D-gamma-glutamyl-meso-2,6-diaminopimelate  (cytosol)
   Genes: ETDT_RS05930

26. UDP-N-acetylmuramoyl-L-alanyl-D-glutamyl-meso-2,6-diaminopimeloyl-D-alanyl-D-alanine synthetase (UGMDDS), EC 6.3.2.15
   D-Alanyl-D-alanine + ATP + UDP-N-acetylmuramoyl-L-alanyl-D-gamma-glutamyl-meso-2,6-diaminopimelate => ADP + H+ + phosphate + UDP-N-acetylmuramoyl-L-alanyl-D-glutamyl-meso-2,6-diaminopimeloyl-D-alanyl-D-alanine  (cytosol)

27. phospho-N-acetylmuramoyl-pentapeptide-transferase (meso-2,6-diaminopimelate) (PAPPT3), EC 2.7.8.13
   Undecaprenyl phosphate + UDP-N-acetylmuramoyl-L-alanyl-D-glutamyl-meso-2,6-diaminopimeloyl-D-alanyl-D-alanine => Undecaprenyl-diphospho-N-acetylmuramoyl-L-alanyl-D-glutamyl-meso-2,6-diaminopimeloyl-D-alanyl-D-alanine + UMP  (cytosol)
   Genes: ETDT_RS05940 or mraY [WP_005282621.1]

28. UDP-N-acetylglucosamine-N-acetylmuramyl-(pentapeptide)pyrophosphoryl-undecaprenol N-acetylglucosamine transferase (UAGPT3), EC 2.4.1.227
   UDP-N-acetyl-alpha-D-glucosamine(2-) + Undecaprenyl-diphospho-N-acetylmuramoyl-L-alanyl-D-glutamyl-meso-2,6-diaminopimeloyl-D-alanyl-D-alanine => H+ + Undecaprenyl-diphospho-N-acetylmuramoyl-(N-acetylglucosamine)-L-ala-D-glu-meso-2,6-diaminopimeloyl-D-ala-D-ala + UDP  (cytosol)
   Genes: ETDT_RS05955 or murG [WP_005282646.1]

29. glutamine synthetase (uaagmda) (GLNSP3), EC 6.3.1.2
   ATP + Ammonium + Undecaprenyl-diphospho-N-acetylmuramoyl-(N-acetylglucosamine)-L-ala-D-glu-meso-2,6-diaminopimeloyl-D-ala-D-ala => ADP + H+ + phosphate + Undecaprenyl-diphospho-N-acetylmuramoyl-(N-acetylglucosamine)-L-alanyl-D-glutaminyl-meso-2,6-diaminopimeloyl-D-alanyl-D-alanine  (cytosol)
   Genes: ETDT_RS11105

30. Peptidoglycan subunit synthesis (PEPGLY)
   Peptidoglycan polymer (n-1 subunits) + H+ + Undecaprenyl-diphospho-N-acetylmuramoyl-(N-acetylglucosamine)-L-ala-D-glu-meso-2,6-diaminopimeloyl-D-ala-D-ala => Peptidoglycan polymer (n subunits) + CO2 + Undecaprenyl diphosphate  (cytosol)
   Genes: ETDT_RS11760 or ETDT_RS08115

31. undecaprenyl-diphosphatase (UDCPDP), EC 3.6.1.27
   H2O + Undecaprenyl diphosphate => H+ + phosphate + Undecaprenyl phosphate  (cytosol)
   Genes: ETDT_RS15955 or WP_035607353.1 or WP_035602415.1

32. UDP-N-acetylglucosamine:undecaprenylphosphate N-acetylglucosamine -1-phosphate transferase (ACGAMT), EC 2.7.8.33
   UDP-N-acetyl-alpha-D-glucosamine(2-) + Undecaprenyl phosphate => UMP + Undecaprenyl diphospho N-acetyl-glucosamine  (cytosol)
   Genes: ETDT_RS17135

33. phospho-N-acetylmuramoyl-pentapeptide-transferase (gamma-glutamate) (PAPPT2), EC 2.7.8.13
   UDP-N-acetylmuramoyl-L-alanyl-gamma-D-glutamyl-L-lysyl-D-alanyl-D-alanine + Undecaprenyl phosphate => Undecaprenyl-diphospho-N-acetylmuramoyl-L-alanyl-gamma-D-glutamyl-L-lysyl-D-alanyl-D-alanine + UMP  (cytosol)
   Genes: ETDT_RS05940 or mraY [WP_005282621.1]

34. UDP-N-acetylglucosamine-N-acetylmuramyl-(pentapeptide)pyrophosphoryl-undecaprenol N-acetylglucosamine transferase (UAGPT2), EC 2.4.1.227
   Undecaprenyl-diphospho-N-acetylmuramoyl-L-alanyl-gamma-D-glutamyl-L-lysyl-D-alanyl-D-alanine + UDP-N-acetyl-alpha-D-glucosamine(2-) => H+ + Undecaprenyl-diphospho-N-acetylmuramoyl-(N-acetylglucosamine)-L-alanyl-gamma-D-glutamyl-L-lysyl-D-alanyl-D-alanine + UDP  (cytosol)
   Genes: ETDT_RS05955 or murG [WP_005282646.1]

35. glutamine synthetase (uaaGgla) (GLNSP2), EC 6.3.1.2
   ATP + Ammonium + Undecaprenyl-diphospho-N-acetylmuramoyl-(N-acetylglucosamine)-L-alanyl-gamma-D-glutamyl-L-lysyl-D-alanyl-D-alanine => ADP + H+ + phosphate + Undecaprenyl-diphospho-N-acetylmuramoyl-(N-acetylglucosamine)-L-alanyl-D-isoglutaminyl-L-lysyl-D-alanyl-D-alanine  (cytosol)
   Genes: ETDT_RS11105

36. Undecaprenyl diphosphate synthase (UDCPDPS), EC 2.5.1.31
   Farnesyl diphosphate + 8 Isopentenyl diphosphate => 8 Diphosphate + Undecaprenyl diphosphate  (cytosol)
   Genes: ETDT_RS11555